ArabidopsisCoreModel (ankueken/network_reduction_by_balanced_complexes): ADN salvage
Organism: Arabidopsis thaliana
4 reactions and 10 genes.

1. ADN kinase, EC 2.7.1.20
   ATP + Adenosine → ADP + H+, proton + Adenosine 5-phosphate  (cytosol)
   Genes: ADK1 or ADK2

2. ADN nucleosidase, EC 3.2.2.7
   H2O, water + Adenosine → H+, proton + Ribose + Adenine  (cytosol)
   Genes: URH1

3. AD PRPP-transferase, EC 2.4.2.7
   Adenine + 5-Phosphoribosyl 1-pyrophosphate → Diphosphate, Pyrophosphate + Adenosine 5-phosphate  (cytosol)
   Genes: 2* (APT4 or APT5 or APT3 or APT1 or APT2)

4. Ribokinase, EC 2.7.1.15
   ATP + Ribose → H+, proton + ADP + Ribose 5-phosphate  (chloroplast)
   Genes: AT1G17160

Genes: ADK1, ADK2, URH1, 2*, APT4, APT5, APT3, APT1, APT2, AT1G17160